Methionine Metabolism in an organism or community that the file does not name
Subsystem of Variovorax_CF313_pacbio.gbk_genome_proteins_newids (pranjan77/syncom_tests), a genome-scale metabolic model of an organism or community that the file does not name. It holds 11 reactions and 6 genes.
The model file names no subsystems; reactions are grouped by the subsystem or pathway that their identifiers have in BiGG, VMH, KEGG or MetaCyc, so a group may be only a fragment of its pathway.

- 2,3-diketo-5-methylthio-1-phosphopentane <-> 2-Hydroxy-3-keto-5-methylthiopentenyl-1-phosphate in the cytosol. 2;3-diketo-5-methylthiopentyl-1-phosphate enolase (EC 3.1.3.77, 5.3.2.5), no gene assigned.
- H2O + 2-Hydroxy-3-keto-5-methylthiopentenyl-1-phosphate <-> 1,2-Dihydroxy-5-(methylthio)pent-1-en-3-one + Phosphate in the cytosol. 2-hydroxy-3-keto-5-methylthiopentenyl-1-phosphate phosphatase (EC 3.1.3.77, 3.1.3.87), no gene assigned.
- S-Adenosyl-L-methionine + Cytosine <-> 5-Methylcytosine + S-Adenosyl-L-homocysteine + H+ in the cytosol. Cytosine 5 methyltransferase (EC 2.1.1.37), no gene assigned.
- S-Adenosyl-L-homocysteine + H2O <-> Adenosine + L-Homocysteine in the cytosol. Adenosylhomocysteinase (EC 3.3.1.1), encoded by Variovorax_CF313_pacbio_PROKKA_03597 or Variovorax_CF313_pacbio_PROKKA_05512.
- Acetate + H+ + L-Homocysteine + Sulfite + Oxidized thioredoxin -> O Acetyl L homoserine + Reduced thioredoxin + Thiosulfate in the cytosol. HCYSS2, no gene assigned.
- O Acetyl L homoserine + Methanethiol -> Acetate + H+ + L-Methionine in the cytosol. O acetylhomoserine  thiol  lyase (EC 2.5.1.49), no gene assigned.
- H2O + L-Methionine -> 2-Oxobutanoate + Methanethiol + Ammonium in the cytosol. Methionine g lyase (EC 4.4.1.11), no gene assigned.
- L-Homocysteine + 5 Methyltetrahydropteroyltri L glutamate C25H36N8O12 <-> Tetrahydropteroyltri L glutamate C24H34N8O12 + L-Methionine in the cytosol. MS_1, encoded by Variovorax_CF313_pacbio_PROKKA_03827.
- O Acetyl L homoserine + Hydrogen sulfide -> Acetate + H+ + L-Homocysteine in the cytosol. O acetylhomoserine  thiol  lyase (EC 2.5.1.49), encoded by Variovorax_CF313_pacbio_PROKKA_03176 or Variovorax_CF313_pacbio_PROKKA_04443 or Variovorax_CF313_pacbio_PROKKA_04480.
- Hydrogen sulfide + O-Succinyl-L-homoserine <-> H+ + L-Homocysteine + Succinate in the cytosol. O-succinylhomoserine lyase (H2S) (EC 2.5.1.-, 2.5.1.48), encoded by Variovorax_CF313_pacbio_PROKKA_03176 or Variovorax_CF313_pacbio_PROKKA_04443.
- L-Cysteine + O-Succinyl-L-homoserine -> L-Cystathionine + H+ + Succinate in the cytosol. O-succinylhomoserine lyase (L-cysteine) (EC 2.5.1.48), encoded by Variovorax_CF313_pacbio_PROKKA_04443.

Genes: Variovorax_CF313_pacbio_PROKKA_03597, Variovorax_CF313_pacbio_PROKKA_05512, Variovorax_CF313_pacbio_PROKKA_03176, Variovorax_CF313_pacbio_PROKKA_04443, Variovorax_CF313_pacbio_PROKKA_04480, Variovorax_CF313_pacbio_PROKKA_03827